A KEGG organism pathway
Organism: Anolis sagrei ordinatus (Brown anole) (Eukaryotes > Animals > Reptiles > Squamata)
The steps and any description are KEGG's general ones. This genome's genes are matched to them by orthology.

Reaction sequence 1
(1) beta-D-Glucose 6-phosphate => D-Glucono-1,5-lactone 6-phosphate. beta-D-Glucose 6-phosphate + NADP+ <=> D-Glucono-1,5-lactone 6-phosphate + NADPH + H+ (R02736, EC 1.1.1.363, 1.1.1.49). Catalysed by glucose-6-phosphate 1-dehydrogenase: G6PD (132767868); hexose-6-phosphate dehydrogenase: H6PD (132764821). Alternatively: beta-D-Glucose 6-phosphate + NAD+ <=> D-Glucono-1,5-lactone 6-phosphate + NADH + H+ (R10907, EC 1.1.1.363). Catalysed by glucose-6-phosphate 1-dehydrogenase: G6PD.
(2) D-Glucono-1,5-lactone 6-phosphate => 6-Phospho-D-gluconate. D-Glucono-1,5-lactone 6-phosphate + H2O <=> 6-Phospho-D-gluconate (R02035, EC 3.1.1.31). Catalysed by 6-phosphogluconolactonase: PGLS (132768198); hexose-6-phosphate dehydrogenase: H6PD.
(3) 6-Phospho-D-gluconate => D-Ribulose 5-phosphate. 6-Phospho-D-gluconate + NADP+ <=> D-Ribulose 5-phosphate + CO2 + NADPH + H+ (R01528, EC 1.1.1.44). Catalysed by 6-phosphogluconate dehydrogenase: PGD (132764809). Alternatively: 6-Phospho-D-gluconate + NAD+ <=> D-Ribulose 5-phosphate + CO2 + NADH + H+ (R10221, EC 1.1.1.343). Catalysed by 6-phosphogluconate dehydrogenase: PGD.
(4) D-Ribulose 5-phosphate <=> D-Xylulose 5-phosphate (R01529, EC 5.1.3.1). Catalysed by ribulose-phosphate 3-epimerase: RPE (132778788).
(5) From the product of step 3: D-Ribulose 5-phosphate <=> D-Ribose 5-phosphate. D-Ribose 5-phosphate <=> D-Ribulose 5-phosphate (R01056, EC 5.3.1.6). Catalysed by ribose 5-phosphate isomerase A: RPIA (132778424).
(6) D-Ribose 5-phosphate + D-Xylulose 5-phosphate <=> Sedoheptulose 7-phosphate + D-Glyceraldehyde 3-phosphate. Sedoheptulose 7-phosphate + D-Glyceraldehyde 3-phosphate <=> D-Ribose 5-phosphate + D-Xylulose 5-phosphate (R01641, EC 2.2.1.1). Catalysed by transketolase: TKTL1 (132767850), TKT (132769264).
(7) Sedoheptulose 7-phosphate + D-Glyceraldehyde 3-phosphate <=> D-Erythrose 4-phosphate + D-Fructose 6-phosphate (R08575, EC 2.2.1.2). Catalysed by transaldolase: TALDO1 (132771388).
(8) D-Erythrose 4-phosphate + D-Xylulose 5-phosphate <=> D-Fructose 6-phosphate + D-Glyceraldehyde 3-phosphate. D-Fructose 6-phosphate + D-Glyceraldehyde 3-phosphate <=> D-Erythrose 4-phosphate + D-Xylulose 5-phosphate (R01067, EC 2.2.1.1). Catalysed by transketolase: TKTL1, TKT.
(9) D-Fructose 6-phosphate <=> alpha-D-Glucose 6-phosphate. alpha-D-Glucose 6-phosphate <=> D-Fructose 6-phosphate (R13199, EC 5.3.1.9). Catalysed by glucose-6-phosphate isomerase: GPI (132782959).
(10) alpha-D-Glucose 6-phosphate <=> beta-D-Glucose 6-phosphate (R02739, EC 5.3.1.9). Catalysed by glucose-6-phosphate isomerase: GPI.

Reaction sequence 2
(1) alpha-D-Glucose => alpha-D-Glucose 6-phosphate. ATP + alpha-D-Glucose <=> ADP + alpha-D-Glucose 6-phosphate (R01786, EC 2.7.1.1, 2.7.1.2). Catalysed by hexokinase: HK3 (132769040), HK1 (132771182), 132771183, 132782339; glucokinase: GCK (132782762). Alternatively: alpha-D-Glucose + ADP <=> alpha-D-Glucose 6-phosphate + AMP (R09085, EC 2.7.1.147). Catalysed by ADP-dependent glucokinase: ADPGK (132762354).
(2) alpha-D-Glucose 6-phosphate <=> D-Fructose 6-phosphate. Reaction R13199 (GPI), as in step 9 of reaction sequence 1.
(3) D-Fructose 6-phosphate => D-Fructose 1,6-bisphosphate. ATP + D-Fructose 6-phosphate <=> ADP + D-Fructose 1,6-bisphosphate (R00756, EC 2.7.1.11). Catalysed by 6-phosphofructokinase 1: 132767708, PFKL (132770753), PFKP (132778961).
(4) D-Fructose 1,6-bisphosphate <=> Glycerone phosphate + D-Glyceraldehyde 3-phosphate (R01068, EC 4.1.2.13). Catalysed by fructose-bisphosphate aldolase, class I: ALDOC (132763362), ALDOB (132767451), ALDOA (132777813).
(5) Glycerone phosphate <=> D-Glyceraldehyde 3-phosphate. D-Glyceraldehyde 3-phosphate <=> Glycerone phosphate (R01015, EC 5.3.1.1). Catalysed by triosephosphate isomerase (TIM): TPI1 (132767533).
(6) D-Glyceraldehyde 3-phosphate <=> 3-Phospho-D-glyceroyl phosphate. D-Glyceraldehyde 3-phosphate + Orthophosphate + NAD+ <=> 3-Phospho-D-glyceroyl phosphate + NADH + H+ (R01061, EC 1.2.1.12). Catalysed by glyceraldehyde 3-phosphate dehydrogenase (phosphorylating): GAPDH (132767553).
(7) 3-Phospho-D-glyceroyl phosphate <=> 3-Phospho-D-glycerate. ATP + 3-Phospho-D-glycerate <=> ADP + 3-Phospho-D-glyceroyl phosphate (R01512, EC 2.7.2.3). Catalysed by phosphoglycerate kinase: 132762832, 132772527.
(8) 3-Phospho-D-glycerate <=> 2-Phospho-D-glycerate. 2-Phospho-D-glycerate <=> 3-Phospho-D-glycerate (R01518, EC 5.4.2.11). Catalysed by 2,3-bisphosphoglycerate-dependent phosphoglycerate mutase: PGAM1 (132770865), PGAM2 (132782444).
(9) 2-Phospho-D-glycerate <=> Phosphoenolpyruvate. 2-Phospho-D-glycerate <=> Phosphoenolpyruvate + H2O (R00658, EC 4.2.1.11). Catalysed by enolase 1/2/3: ENO1 (132764850), ENO2 (132767531), ENO3 (132777476); enolase 4: ENO4 (132770984).
(10) Phosphoenolpyruvate => Pyruvate. ATP + Pyruvate <=> ADP + Phosphoenolpyruvate (R00200, EC 2.7.1.40). Catalysed by pyruvate kinase: PKM (132762508); pyruvate kinase isozymes R/L: 132764239, 132764243.

Reaction sequence 3
(1) Acetyl-CoA + Oxaloacetate <=> Citrate. Citrate + CoA <=> Acetyl-CoA + H2O + Oxaloacetate (R00351, EC 2.3.3.1). Catalysed by citrate synthase: CS (132768322).
(2) Citrate => Isocitrate. Citrate <=> cis-Aconitate + H2O (R01325, EC 4.2.1.3). Catalysed by aconitate hydratase: ACO1 (132767482), ACO2 (132775986). Then: Isocitrate <=> cis-Aconitate + H2O (R01900, EC 4.2.1.3). Catalysed by aconitate hydratase: ACO1, ACO2. Alternatively: Citrate <=> Isocitrate (R01324, EC 4.2.1.3). Catalysed by aconitate hydratase: ACO1, ACO2.
(3) Isocitrate => 2-Oxoglutarate. Isocitrate + NADP+ <=> Oxalosuccinate + NADPH + H+ (R01899, EC 1.1.1.42). Catalysed by isocitrate dehydrogenase: IDH2 (132762448), IDH1 (132778977), 132780777. Then: Oxalosuccinate <=> 2-Oxoglutarate + CO2 (R00268, EC 1.1.1.42). Catalysed by isocitrate dehydrogenase: IDH2, IDH1, 132780777. Alternatively: Isocitrate + NADP+ <=> 2-Oxoglutarate + CO2 + NADPH + H+ (R00267, EC 1.1.1.42). Catalysed by isocitrate dehydrogenase: IDH2, IDH1, 132780777. Alternatively: Isocitrate + NAD+ <=> 2-Oxoglutarate + CO2 + NADH + H+ (R00709, EC 1.1.1.41). Catalysed by isocitrate dehydrogenase (NAD+): IDH3A (132762610), 132765072, IDH3G (132767818), IDH3B (132777122), 132777165.
(4) 2-Oxoglutarate + Enzyme N6-(lipoyl)lysine => [Dihydrolipoyllysine-residue succinyltransferase] S-succinyldihydrolipoyllysine. 2-Oxoglutarate + Thiamin diphosphate <=> 3-Carboxy-1-hydroxypropyl-ThPP + CO2 (R00621, EC 1.2.4.2). Catalysed by 2-oxoglutarate dehydrogenase E1 component: OGDHL (132771242), OGDH (132782418). Then: 3-Carboxy-1-hydroxypropyl-ThPP + Enzyme N6-(lipoyl)lysine <=> [Dihydrolipoyllysine-residue succinyltransferase] S-succinyldihydrolipoyllysine + Thiamin diphosphate (R03316, EC 1.2.4.2). Catalysed by 2-oxoglutarate dehydrogenase E1 component: OGDHL, OGDH. Alternatively: 2-Oxoglutarate + Enzyme N6-(lipoyl)lysine <=> [Dihydrolipoyllysine-residue succinyltransferase] S-succinyldihydrolipoyllysine + CO2 (R01700, EC 1.2.4.2). Catalysed by 2-oxoglutarate dehydrogenase E1 component: OGDHL, OGDH.
(5) [Dihydrolipoyllysine-residue succinyltransferase] S-succinyldihydrolipoyllysine => Succinyl-CoA + Enzyme N6-(dihydrolipoyl)lysine. Succinyl-CoA + Enzyme N6-(dihydrolipoyl)lysine <=> CoA + [Dihydrolipoyllysine-residue succinyltransferase] S-succinyldihydrolipoyllysine (R02570, EC 2.3.1.61). Catalysed by 2-oxoglutarate dehydrogenase E2 component (dihydrolipoamide succinyltransferase): DLST (132764458).
(6) Enzyme N6-(dihydrolipoyl)lysine => Enzyme N6-(lipoyl)lysine. Enzyme N6-(dihydrolipoyl)lysine + NAD+ <=> Enzyme N6-(lipoyl)lysine + NADH + H+ (R07618, EC 1.8.1.4). Catalysed by dihydrolipoyl dehydrogenase: DLD (132776579).
(7) Succinyl-CoA <=> Succinate. GTP + Succinate + CoA <=> GDP + Orthophosphate + Succinyl-CoA (R00432, EC 6.2.1.4). Catalysed by succinyl-CoA synthetase alpha subunit: SUCLG1 (132777086); succinyl-CoA synthetase beta subunit: 132763260, SUCLG2 (132769416), 132779818, 132779819, 132779820, 132779821, SUCLA2 (132780995). Alternatively: ITP + Succinate + CoA <=> IDP + Orthophosphate + Succinyl-CoA (R00727, EC 6.2.1.4). Catalysed by succinyl-CoA synthetase alpha subunit: SUCLG1; succinyl-CoA synthetase beta subunit: 132763260, SUCLG2, 132779818, 132779819, 132779820, 132779821, SUCLA2.
(8) Succinate <=> Fumarate. Quinone + Succinate <=> Hydroquinone + Fumarate (R02164, EC 1.3.5.1). Catalysed by succinate dehydrogenase (ubiquinone) flavoprotein subunit: SDHA (132778471); succinate dehydrogenase (ubiquinone) iron-sulfur subunit: SDHB (132764772); succinate dehydrogenase (ubiquinone) cytochrome b560 subunit: SDHC (132764334); succinate dehydrogenase (ubiquinone) membrane anchor subunit: SDHD (132782685).
(9) Fumarate <=> (S)-Malate. (S)-Malate <=> Fumarate + H2O (R01082, EC 4.2.1.2). Catalysed by fumarate hydratase, class II: FH (132778470).
(10) (S)-Malate <=> Oxaloacetate. (S)-Malate + NAD+ <=> Oxaloacetate + NADH + H+ (R00342, EC 1.1.1.37). Catalysed by malate dehydrogenase: MDH1 (132780769); malate dehydrogenase: MDH2 (132763333).

Reaction sequence 4
(1) Glycine + Lipoylprotein <=> [Protein]-S8-aminomethyldihydrolipoyllysine + CO2 (R03425, EC 1.4.4.2). Catalysed by glycine cleavage system P protein (glycine dehydrogenase): GLDC (132767405).
(2) [Protein]-S8-aminomethyldihydrolipoyllysine + Tetrahydrofolate <=> Dihydrolipoylprotein + 5,10-Methylenetetrahydrofolate + Ammonia (R04125, EC 2.1.2.10). Catalysed by glycine cleavage system T protein (aminomethyltransferase): AMT (132769089).
(3) Dihydrolipoylprotein => Lipoylprotein. Dihydrolipoylprotein + NAD+ <=> Lipoylprotein + NADH + H+ (R03815, EC 1.8.1.4). Catalysed by dihydrolipoyl dehydrogenase: DLD.
(4) From the substrate of step 2: Glycine + Tetrahydrofolate => Ammonia + 5,10-Methylenetetrahydrofolate. Glycine + Tetrahydrofolate + NAD+ <=> 5,10-Methylenetetrahydrofolate + Ammonia + CO2 + NADH + H+ (R01221, EC 1.4.1.27). Catalysed by glycine cleavage system P protein (glycine dehydrogenase): GLDC; dihydrolipoyl dehydrogenase: DLD; glycine cleavage system T protein (aminomethyltransferase): AMT; glycine cleavage system H protein: GCSH (132782957).

Reaction sequence 5
(1) 3-Phospho-D-glycerate => 3-Phosphonooxypyruvate. 3-Phospho-D-glycerate + NAD+ <=> 3-Phosphonooxypyruvate + NADH + H+ (R01513, EC 1.1.1.95). Catalysed by D-3-phosphoglycerate dehydrogenase / 2-oxoglutarate reductase: PHGDH (132774312).
(2) 3-Phosphonooxypyruvate => O-Phospho-L-serine. O-Phospho-L-serine + 2-Oxoglutarate <=> 3-Phosphonooxypyruvate + L-Glutamate (R04173, EC 2.6.1.52). Catalysed by phosphoserine aminotransferase: PSAT1 (132767333).
(3) O-Phospho-L-serine => L-Serine. O-Phospho-L-serine + H2O <=> L-Serine + Orthophosphate (R00582, EC 3.1.3.3). Catalysed by phosphoserine phosphatase: PSPH (132763441).

Reaction sequence 6
(1) Propanoyl-CoA => (S)-Methylmalonyl-CoA. ATP + Propanoyl-CoA + HCO3- <=> ADP + Orthophosphate + (S)-Methylmalonyl-CoA (R01859, EC 6.4.1.3). Catalysed by propionyl-CoA carboxylase alpha subunit: PCCA (132771487); propionyl-CoA carboxylase beta subunit: PCCB (132770776).
(2) (S)-Methylmalonyl-CoA => (R)-Methylmalonyl-CoA. (R)-Methylmalonyl-CoA <=> (S)-Methylmalonyl-CoA (R02765, EC 5.1.99.1). Catalysed by methylmalonyl-CoA/ethylmalonyl-CoA epimerase: MCEE (132762624).
(3) (R)-Methylmalonyl-CoA <=> Succinyl-CoA (R00833, EC 5.4.99.2). Catalysed by methylmalonyl-CoA mutase: MMUT (132781344).

Reaction sequence 7 (genes listed for only part of it)
(1) CO2 + D-Ribulose 1,5-bisphosphate => 3-Phospho-D-glycerate. Reaction R00024. No gene is listed for this step.
(2) 3-Phospho-D-glycerate <=> 3-Phospho-D-glyceroyl phosphate. Reaction R01512 (132762832, 132772527), as in step 7 of reaction sequence 2.
(3) 3-Phospho-D-glyceroyl phosphate <=> D-Glyceraldehyde 3-phosphate. Reaction R01061 (GAPDH), as in step 6 of reaction sequence 2.
(4) D-Glyceraldehyde 3-phosphate <=> Glycerone phosphate. Reaction R01015 (TPI1), as in step 5 of reaction sequence 2.
(5) D-Glyceraldehyde 3-phosphate + Glycerone phosphate <=> D-Fructose 1,6-bisphosphate. Reaction R01068 (ALDOC, ALDOB, ALDOA), as in step 4 of reaction sequence 2.
(6) D-Fructose 1,6-bisphosphate => D-Fructose 6-phosphate. D-Fructose 1,6-bisphosphate + H2O <=> D-Fructose 6-phosphate + Orthophosphate (R00762, EC 3.1.3.11). Catalysed by fructose-1,6-bisphosphatase I: 132767302, 132767305.
(7) D-Fructose 6-phosphate + D-Glyceraldehyde 3-phosphate <=> D-Erythrose 4-phosphate + D-Xylulose 5-phosphate. Reaction R01067 (TKTL1, TKT), as in step 8 of reaction sequence 1.
(8) D-Erythrose 4-phosphate + Glycerone phosphate => Sedoheptulose 1,7-bisphosphate. Sedoheptulose 1,7-bisphosphate <=> Glycerone phosphate + D-Erythrose 4-phosphate (R01829, EC 4.1.2.13). Catalysed by fructose-bisphosphate aldolase, class I: ALDOC, ALDOB, ALDOA.
(9) From the product of step 7: D-Erythrose 4-phosphate + D-Fructose 6-phosphate <=> Sedoheptulose 7-phosphate + D-Glyceraldehyde 3-phosphate. Reaction R08575 (TALDO1), as in step 7 of reaction sequence 1.
(10) From the product of step 8: Sedoheptulose 1,7-bisphosphate => Sedoheptulose 7-phosphate. Reaction R01845. No gene is listed for this step.
(11) Sedoheptulose 7-phosphate + D-Glyceraldehyde 3-phosphate <=> D-Ribose 5-phosphate + D-Xylulose 5-phosphate. Reaction R01641 (TKTL1, TKT), as in step 6 of reaction sequence 1.
(12) D-Ribose 5-phosphate <=> D-Ribulose 5-phosphate. Reaction R01056 (RPIA), as in step 5 of reaction sequence 1.
(13) From the product of step 11: D-Xylulose 5-phosphate <=> D-Ribulose 5-phosphate. Reaction R01529 (RPE), as in step 4 of reaction sequence 1.
(14) D-Ribulose 5-phosphate => D-Ribulose 1,5-bisphosphate. Reaction R01523. No gene is listed for this step.

Reaction sequence 8 (genes listed for only part of it)
(1) D-Ribulose 1,5-bisphosphate => 2-Phosphoglycolate + 3-Phospho-D-glycerate. Reaction R03140. No gene is listed for this step.
(2) 2-Phosphoglycolate => Glycolate. 2-Phosphoglycolate + H2O <=> Glycolate + Orthophosphate (R01334, EC 3.1.3.18). Catalysed by phosphoglycolate phosphatase: PGP (132781923).
(3) Glycolate + Oxygen <=> Glyoxylate + Hydrogen peroxide (R00475, EC 1.1.3.15). Catalysed by (S)-2-hydroxy-acid oxidase: HAO2 (132767513), HAO1 (132781434).
(4) Hydrogen peroxide => Oxygen. 2 Hydrogen peroxide <=> Oxygen + 2 H2O (R00009, EC 1.11.1.6). Catalysed by catalase: 132768728, 132768735, 132768743, 132768753.
(5) From the product of step 3: Glyoxylate + L-Glutamate => 2-Oxoglutarate + Glycine. Glycine + 2-Oxoglutarate <=> Glyoxylate + L-Glutamate (R00372, EC 2.6.1.44). Catalysed by alanine-glyoxylate transaminase / (R)-3-amino-2-methylpropionate-pyruvate transaminase: AGXT2 (132766920); alanine-glyoxylate transaminase / serine-glyoxylate transaminase / serine-pyruvate transaminase: AGXT (132770781).
* Alternative to step 5: Glyoxylate => Glycine. L-Alanine + Glyoxylate <=> Pyruvate + Glycine (R00369, EC 2.6.1.44). Catalysed by alanine-glyoxylate transaminase / (R)-3-amino-2-methylpropionate-pyruvate transaminase: AGXT2; alanine-glyoxylate transaminase / serine-glyoxylate transaminase / serine-pyruvate transaminase: AGXT.
(6) Glycine => L-Serine. 5,10-Methylenetetrahydrofolate + Glycine + H2O <=> Tetrahydrofolate + L-Serine (R00945, EC 2.1.2.1). Catalysed by glycine hydroxymethyltransferase: SHMT2 (132767731), SHMT1 (132781562).
(7) L-Serine + Glyoxylate <=> Hydroxypyruvate + Glycine (R00588, EC 2.6.1.45). Catalysed by alanine-glyoxylate transaminase / serine-glyoxylate transaminase / serine-pyruvate transaminase: AGXT.
(8) Hydroxypyruvate => D-Glycerate. Reaction R01388 or R01392. No gene is listed for this step.
(9) D-Glycerate => 3-Phospho-D-glycerate. Reaction R01514. No gene is listed for this step.
(10) From the product of step 7: Glycine => Ammonia. Reaction R01221 (GLDC, DLD, AMT, GCSH), as in step 4 of reaction sequence 4.

Reaction sequence 9 (genes listed for only part of it)
(1) Propanoyl-CoA => Propenoyl-CoA. Electron-transferring flavoprotein + Propanoyl-CoA <=> Reduced electron-transferring flavoprotein + Propenoyl-CoA (R04432, EC 1.3.8.1). Catalysed by butyryl-CoA dehydrogenase: ACADS (132781275). Alternatively: Propanoyl-CoA + Oxygen <=> Propenoyl-CoA + Hydrogen peroxide (R12356, EC 1.3.3.6). Catalysed by acyl-CoA oxidase: ACOX1 (132768596), ACOX3 (132776395).
(2) Propenoyl-CoA => 3-Hydroxypropionyl-CoA. 3-Hydroxypropionyl-CoA <=> Propenoyl-CoA + H2O (R03045, EC 4.2.1.17). Catalysed by enoyl-CoA hydratase: ECHS1 (132768789).
(3) 3-Hydroxypropionyl-CoA => 3-Hydroxypropanoate. 3-Hydroxypropanoate + CoA <=> 3-Hydroxypropionyl-CoA + H2O (R03158, EC 3.1.2.4). Catalysed by 3-hydroxyisobutyryl-CoA hydrolase: HIBCH (132768307).
(4) 3-Hydroxypropanoate => 3-Oxopropanoate. Reaction R01608. No gene is listed for this step.
(5) 3-Oxopropanoate => Acetyl-CoA. 3-Oxopropanoate + CoA + NAD+ <=> Acetyl-CoA + CO2 + NADH + H+ (R00705, EC 1.2.1.18, 1.2.1.27). Catalysed by malonate-semialdehyde dehydrogenase (acetylating) / methylmalonate-semialdehyde dehydrogenase: ALDH6A1 (132764658). Alternatively: 3-Oxopropanoate + CoA + NADP+ <=> Acetyl-CoA + CO2 + NADPH + H+ (R00706, EC 1.2.1.18). Catalysed by malonate-semialdehyde dehydrogenase (acetylating) / methylmalonate-semialdehyde dehydrogenase: ALDH6A1.

Reaction sequence 10 (genes listed for only part of it)
(1) Phosphoenolpyruvate => Oxaloacetate. Reaction R00345. No gene is listed for this step.
(2) Oxaloacetate <=> L-Aspartate. L-Aspartate + 2-Oxoglutarate <=> Oxaloacetate + L-Glutamate (R00355, EC 2.6.1.1). Catalysed by aspartate aminotransferase, cytoplasmic: GOT1 (132770842), GOT1L1 (132782517); aspartate aminotransferase, mitochondrial: GOT2 (132782956).
(3) L-Aspartate <=> Oxaloacetate. Reaction R00355 (GOT1, GOT1L1, GOT2), as in step 2 of reaction sequence 10.
(4) Oxaloacetate <=> (S)-Malate. Reaction R00342 (MDH1, MDH2), as in step 10 of reaction sequence 3.
(5) (S)-Malate <=> Pyruvate. (S)-Malate + NAD+ <=> Pyruvate + CO2 + NADH + H+ (R00214, EC 1.1.1.38). Catalysed by malate dehydrogenase (oxaloacetate-decarboxylating): ME2 (132766875).
(6) Pyruvate <=> L-Alanine. L-Alanine + 2-Oxoglutarate <=> Pyruvate + L-Glutamate (R00258, EC 2.6.1.2). Catalysed by alanine transaminase: GPT (132775177), 132775179, GPT2 (132782899).
(7) L-Alanine <=> Pyruvate. Reaction R00258 (GPT, 132775179, GPT2), as in step 6 of reaction sequence 10.
(8) Pyruvate => Phosphoenolpyruvate. Reaction R00206. No gene is listed for this step.

Further reactions
* Crotonoyl-CoA <=> (S)-3-Hydroxybutanoyl-CoA. (S)-3-Hydroxybutanoyl-CoA <=> Crotonoyl-CoA + H2O (R03026, EC 4.2.1.17). Catalysed by enoyl-CoA hydratase: ECHS1.
* Acetoacetyl-CoA <=> Acetyl-CoA. 2 Acetyl-CoA <=> CoA + Acetoacetyl-CoA (R00238, EC 2.3.1.9). Catalysed by acetyl-CoA C-acetyltransferase: ACAT2 (132761099), ACAT1 (132772177).
* (2S)-Ethylmalonyl-CoA <=> (2R)-Ethylmalonyl-CoA (R09979, EC 5.1.99.1). Catalysed by methylmalonyl-CoA/ethylmalonyl-CoA epimerase: MCEE.
* Pyruvate => Oxaloacetate. ATP + Pyruvate + HCO3- <=> ADP + Orthophosphate + Oxaloacetate (R00344, EC 6.4.1.1). Catalysed by pyruvate carboxylase: PC (132763999).
* D-Glycerate => 2-Phospho-D-glycerate. D-Glycerate + ATP <=> 2-Phospho-D-glycerate + ADP (R08572, EC 2.7.1.165). Catalysed by glycerate 2-kinase: GLYCTK (132769169).
* Acetate => Acetyl-CoA. ATP + Acetate + CoA <=> AMP + Diphosphate + Acetyl-CoA (R00235, EC 6.2.1.1). Catalysed by acetyl-CoA synthetase: ACSS1 (132761562), 132764583, ACSS2 (132773252).
* Glycerone => Glycerone phosphate. ATP + Glycerone <=> ADP + Glycerone phosphate (R01011, EC 2.7.1.29). Catalysed by triose/dihydroxyacetone kinase / FAD-AMP lyase (cyclizing): TKFC (132772163).
* (S)-Malate <=> Pyruvate + CO2. (S)-Malate + NADP+ <=> Pyruvate + CO2 + NADPH + H+ (R00216, EC 1.1.1.40). Catalysed by malate dehydrogenase (oxaloacetate-decarboxylating)(NADP+): ME1 (132760766), ME3 (132772251).
* D-Ribose 5-phosphate <=> 5-Phospho-alpha-D-ribose 1-diphosphate. ATP + D-Ribose 5-phosphate <=> AMP + 5-Phospho-alpha-D-ribose 1-diphosphate (R01049, EC 2.7.6.1). Catalysed by ribose-phosphate pyrophosphokinase: PRPS1 (132762917), PRPS2 (132771672).
* 2-Oxoglutarate <=> L-Glutamate. L-Glutamate + NADP+ + H2O <=> 2-Oxoglutarate + Ammonia + NADPH + H+ (R00248, EC 1.4.1.3). Catalysed by glutamate dehydrogenase (NAD(P)+): 132769037, GLUD1 (132771236).
* Pyruvate => Acetyl-CoA. Pyruvate + CoA + NAD+ <=> Acetyl-CoA + CO2 + NADH + H+ (R00209, EC 1.2.1.104). Catalysed by pyruvate dehydrogenase E1 component subunit alpha: PDHA1 (132771715); pyruvate dehydrogenase E1 component subunit beta: PDHB (132769441); dihydrolipoyl dehydrogenase: DLD; pyruvate dehydrogenase E2 component (dihydrolipoyllysine-residue acetyltransferase): DLAT (132782803).
* Butanoyl-CoA => Crotonoyl-CoA. Butanoyl-CoA + FAD <=> FADH2 + Crotonoyl-CoA (R01175, EC 1.3.3.6, 1.3.8.1). Catalysed by acyl-CoA oxidase: ACOX1, ACOX3; butyryl-CoA dehydrogenase: ACADS.
* 2-Oxoglutarate => Succinyl-CoA. 2-Oxoglutarate + CoA + NAD+ <=> Succinyl-CoA + CO2 + NADH + H+ (R08549, EC 1.2.1.105). Catalysed by 2-oxoglutarate dehydrogenase E1 component: OGDHL, OGDH; dihydrolipoyl dehydrogenase: DLD; 2-oxoglutarate dehydrogenase E2 component (dihydrolipoamide succinyltransferase): DLST.
* alpha-D-Glucose 6-phosphate <=> beta-D-Fructose 6-phosphate (R02740, EC 5.3.1.9). Catalysed by glucose-6-phosphate isomerase: GPI.
* L-Serine => Ammonia + Pyruvate. L-Serine <=> Pyruvate + Ammonia (R00220, EC 4.3.1.17, 4.3.1.19). Catalysed by threonine dehydratase: 132771279; L-serine/L-threonine ammonia-lyase: SDS (132781303), SDSL (132781304).
* Ammonia => Carbamoyl phosphate. 2 ATP + Ammonia + CO2 + H2O <=> 2 ADP + Orthophosphate + Carbamoyl phosphate (R00149, EC 6.3.4.16). Catalysed by carbamoyl-phosphate synthase (ammonia): CPS1 (132778352).
* D-Gluconic acid => 6-Phospho-D-gluconate. ATP + D-Gluconic acid <=> ADP + 6-Phospho-D-gluconate (R01737, EC 2.7.1.12). Catalysed by gluconokinase: IDNK (132767323).
* Formaldehyde => Formate. S-Formylglutathione + H2O <=> Formate + Glutathione (R00527, EC 3.1.2.12). Catalysed by S-formylglutathione hydrolase: ESD (132781989).
* Formaldehyde => Formate. S-(Hydroxymethyl)glutathione + NAD+ <=> S-Formylglutathione + NADH + H+ (R06983, EC 1.1.1.284). Catalysed by S-(hydroxymethyl)glutathione dehydrogenase / alcohol dehydrogenase: 132776989.
* D-Glucono-1,5-lactone => D-Gluconic acid. D-Glucono-1,5-lactone + H2O <=> D-Gluconic acid (R01519, EC 3.1.1.17). Catalysed by gluconolactonase: RGN (132771621), 132771622.

This pathway is Carbon metabolism - Anolis sagrei ordinatus (Brown anole).
KEGG pathway asao01200
Class: Pathway map

Carbon metabolism is the most basic aspect of life. This map presents an overall view of central carbon metabolism, where the number of carbons is shown for each compound denoted by a circle, excluding a cofactor (CoA, CoM, THF, or THMPT) that is replaced by an asterisk. The map contains carbon utilization pathways of glycolysis (map00010), pentose phosphate pathway (map00030), and citrate cycle (map00020), and six known carbon fixation pathways (map00710 and map00720) as well as some pathways of methane metabolism (map00680). The six carbon fixation pathways are: (1) reductive pentose phosphate cycle (Calvin cycle) in plants and cyanobacteria that perform oxygenic photosynthesis, (2) reductive citrate cycle in photosynthetic green sulfur bacteria and some chemolithoautotrophs, (3) 3-hydroxypropionate bi-cycle in photosynthetic green nonsulfur bacteria, two variants of 4-hydroxybutyrate pathways in Crenarchaeota called (4) hydroxypropionate-hydroxybutyrate cycle and (5) dicarboxylate-hydroxybutyrate cycle, and (6) reductive acetyl-CoA pathway in methanogenic bacteria.

Modules complete in this genome
* Serine biosynthesis, glycerate-3P => serine (M00020)
* Citrate cycle, first carbon oxidation, oxaloacetate => 2-oxoglutarate (M00010)
* Citrate cycle, second carbon oxidation, 2-oxoglutarate => oxaloacetate (M00011)
* Glycolysis, core module involving three-carbon compounds (M00002)
* Pentose phosphate pathway (Pentose phosphate cycle) (M00004)
* PRPP biosynthesis, ribose-5P => PRPP (M00005)
* Pentose phosphate pathway, oxidative phase, glucose-6P => ribulose-5P (M00006)
* Glycolysis (Embden-Meyerhof pathway), glucose => pyruvate (M00001)
* Pentose phosphate pathway, non-oxidative phase, fructose-6P => ribose-5P (M00007)
* Citrate cycle (TCA cycle, Krebs cycle) (M00009)
* Propanoyl-CoA metabolism, propanoyl-CoA => succinyl-CoA (M00741)
* Glycine cleavage system (M00621)
* Pyruvate oxidation, pyruvate => acetyl-CoA (M00307)
